A KEGG organism pathway
Organism: Paracoccus ferrooxidans (Prokaryotes > Bacteria > Alphaproteobacteria > Paracoccus)
Genes are placed on KEGG's reference pathway by orthology. The organism may not use every step.

[Reaction sequence 1]
1. Acetyl-CoA <=> Acetoacetyl-CoA. 2 Acetyl-CoA <=> CoA + Acetoacetyl-CoA (R00238, EC 2.3.1.9). Catalysed by acetyl-CoA C-acetyltransferase: E3U26_00715, E3U26_08965, E3U26_13220, E3U26_16775, E3U26_17625, E3U26_17815, E3U26_23735.
2. Acetoacetyl-CoA <=> (R)-3-Hydroxybutanoyl-CoA. (R)-3-Hydroxybutanoyl-CoA + NADP+ <=> Acetoacetyl-CoA + NADPH + H+ (R01977, EC 1.1.1.36). Catalysed by acetoacetyl-CoA reductase: E3U26_00710.
3. (R)-3-Hydroxybutanoyl-CoA <=> Crotonoyl-CoA. (R)-3-Hydroxybutanoyl-CoA <=> Crotonoyl-CoA + H2O (R03027, EC 4.2.1.55). Catalysed by 3-hydroxybutyryl-CoA dehydratase: E3U26_02265.
4. Crotonoyl-CoA => (2S)-Ethylmalonyl-CoA. (2S)-Ethylmalonyl-CoA + NADP+ <=> Crotonoyl-CoA + CO2 + NADPH + H+ (R09291, EC 1.3.1.85). Catalysed by crotonyl-CoA carboxylase/reductase: ccrA (E3U26_19215).
5. (2S)-Ethylmalonyl-CoA <=> (2R)-Ethylmalonyl-CoA (R09979, EC 5.1.99.1). Catalysed by methylmalonyl-CoA/ethylmalonyl-CoA epimerase: mce (E3U26_11305).
6. (2R)-Ethylmalonyl-CoA <=> (2S)-Methylsuccinyl-CoA (R09292, EC 5.4.99.63). Catalysed by ethylmalonyl-CoA mutase: E3U26_19280.
7. (2S)-Methylsuccinyl-CoA => 2-Methylfumaryl-CoA. (2S)-Methylsuccinyl-CoA + Electron-transferring flavoprotein <=> 2-Methylfumaryl-CoA + Reduced electron-transferring flavoprotein (R09293, EC 1.3.8.12). Catalysed by (2S)-methylsuccinyl-CoA dehydrogenase: E3U26_17965.
8. 2-Methylfumaryl-CoA <=> L-erythro-3-Methylmalyl-CoA. L-erythro-3-Methylmalyl-CoA <=> 2-Methylfumaryl-CoA + H2O (R05076, EC 4.2.1.148). Catalysed by 2-methylfumaryl-CoA hydratase: E3U26_10455.
9. L-erythro-3-Methylmalyl-CoA <=> Propanoyl-CoA + Glyoxylate. Propanoyl-CoA + Glyoxylate <=> L-erythro-3-Methylmalyl-CoA (R00934, EC 4.1.3.24). Catalysed by malyl-CoA/(S)-citramalyl-CoA lyase: E3U26_05025.
10. Glyoxylate <=> L-Malyl-CoA. L-Malyl-CoA <=> Acetyl-CoA + Glyoxylate (R00473, EC 4.1.3.24). Catalysed by malyl-CoA/(S)-citramalyl-CoA lyase: E3U26_05025.
11. L-Malyl-CoA => (S)-Malate. L-Malyl-CoA + H2O <=> (S)-Malate + CoA (R10612, EC 3.1.2.30). Catalysed by (3S)-malyl-CoA thioesterase: E3U26_10440.
12. From the product of step 9: Propanoyl-CoA => (S)-Methylmalonyl-CoA. ATP + Propanoyl-CoA + HCO3- <=> ADP + Orthophosphate + (S)-Methylmalonyl-CoA (R01859, EC 6.4.1.3). Catalysed by propionyl-CoA carboxylase alpha subunit: E3U26_23800; propionyl-CoA carboxylase beta subunit: E3U26_23775; acetyl-CoA/propionyl-CoA/long-chain acyl-CoA carboxylase, biotin carboxylase, biotin carboxyl carrier protein: E3U26_07065.
13. (S)-Methylmalonyl-CoA => (R)-Methylmalonyl-CoA. (R)-Methylmalonyl-CoA <=> (S)-Methylmalonyl-CoA (R02765, EC 5.1.99.1). Catalysed by methylmalonyl-CoA/ethylmalonyl-CoA epimerase: mce.
14. (R)-Methylmalonyl-CoA <=> Succinyl-CoA (R00833, EC 5.4.99.2). Catalysed by methylmalonyl-CoA mutase: scpA (E3U26_23820).

[Reaction sequence 2]
1. CO2 + D-Ribulose 1,5-bisphosphate => 3-Phospho-D-glycerate. D-Ribulose 1,5-bisphosphate + CO2 + H2O <=> 2 3-Phospho-D-glycerate (R00024, EC 4.1.1.39). Catalysed by ribulose-bisphosphate carboxylase large chain: E3U26_01300; ribulose-bisphosphate carboxylase small chain: E3U26_01295.
2. 3-Phospho-D-glycerate <=> 3-Phospho-D-glyceroyl phosphate. ATP + 3-Phospho-D-glycerate <=> ADP + 3-Phospho-D-glyceroyl phosphate (R01512, EC 2.7.2.3). Catalysed by phosphoglycerate kinase: E3U26_19785.
3. 3-Phospho-D-glyceroyl phosphate <=> D-Glyceraldehyde 3-phosphate. D-Glyceraldehyde 3-phosphate + Orthophosphate + NAD+ <=> 3-Phospho-D-glyceroyl phosphate + NADH + H+ (R01061, EC 1.2.1.12). Catalysed by glyceraldehyde 3-phosphate dehydrogenase (phosphorylating): gap (E3U26_17380).
4. D-Glyceraldehyde 3-phosphate <=> Glycerone phosphate (R01015, EC 5.3.1.1). Catalysed by triosephosphate isomerase (TIM): E3U26_19665.
5. D-Glyceraldehyde 3-phosphate + Glycerone phosphate <=> D-Fructose 1,6-bisphosphate. D-Fructose 1,6-bisphosphate <=> Glycerone phosphate + D-Glyceraldehyde 3-phosphate (R01068, EC 4.1.2.13). Catalysed by fructose-bisphosphate aldolase, class II: E3U26_01305; fructose-bisphosphate aldolase, class I: E3U26_19795.
6. D-Fructose 1,6-bisphosphate => D-Fructose 6-phosphate. D-Fructose 1,6-bisphosphate + H2O <=> D-Fructose 6-phosphate + Orthophosphate (R00762, EC 3.1.3.11). Catalysed by fructose-1,6-bisphosphatase I: E3U26_01320; fructose-1,6-bisphosphatase II / sedoheptulose-1,7-bisphosphatase: glpX (E3U26_20060).
7. D-Fructose 6-phosphate + D-Glyceraldehyde 3-phosphate <=> D-Erythrose 4-phosphate + D-Xylulose 5-phosphate (R01067, EC 2.2.1.1). Catalysed by transketolase: tkt (E3U26_01310), tkt (E3U26_21330).
8. D-Erythrose 4-phosphate + Glycerone phosphate => Sedoheptulose 1,7-bisphosphate. Sedoheptulose 1,7-bisphosphate <=> Glycerone phosphate + D-Erythrose 4-phosphate (R01829, EC 4.1.2.13). Catalysed by fructose-bisphosphate aldolase, class II: E3U26_01305; fructose-bisphosphate aldolase, class I: E3U26_19795.
9. From the product of step 7: D-Erythrose 4-phosphate + D-Fructose 6-phosphate <=> Sedoheptulose 7-phosphate + D-Glyceraldehyde 3-phosphate. Sedoheptulose 7-phosphate + D-Glyceraldehyde 3-phosphate <=> D-Erythrose 4-phosphate + D-Fructose 6-phosphate (R08575, EC 2.2.1.2). Catalysed by transaldolase: fsa (E3U26_09890).
10. From the product of step 8: Sedoheptulose 1,7-bisphosphate => Sedoheptulose 7-phosphate. Sedoheptulose 1,7-bisphosphate + H2O <=> Sedoheptulose 7-phosphate + Orthophosphate (R01845, EC 3.1.3.11, 3.1.3.37). Catalysed by fructose-1,6-bisphosphatase II / sedoheptulose-1,7-bisphosphatase: glpX.
11. Sedoheptulose 7-phosphate + D-Glyceraldehyde 3-phosphate <=> D-Ribose 5-phosphate + D-Xylulose 5-phosphate (R01641, EC 2.2.1.1). Catalysed by transketolase: tkt.
12. D-Ribose 5-phosphate <=> D-Ribulose 5-phosphate (R01056, EC 5.3.1.6). Catalysed by ribose 5-phosphate isomerase A: rpiA (E3U26_02300).
13. From the product of step 11: D-Xylulose 5-phosphate <=> D-Ribulose 5-phosphate. D-Ribulose 5-phosphate <=> D-Xylulose 5-phosphate (R01529, EC 5.1.3.1). Catalysed by ribulose-phosphate 3-epimerase: E3U26_09500.
14. D-Ribulose 5-phosphate => D-Ribulose 1,5-bisphosphate. ATP + D-Ribulose 5-phosphate <=> ADP + D-Ribulose 1,5-bisphosphate (R01523, EC 2.7.1.19). Catalysed by phosphoribulokinase: E3U26_01315.

[Reaction sequence 3]
1. beta-D-Glucose 6-phosphate => D-Glucono-1,5-lactone 6-phosphate. beta-D-Glucose 6-phosphate + NADP+ <=> D-Glucono-1,5-lactone 6-phosphate + NADPH + H+ (R02736, EC 1.1.1.363, 1.1.1.49). Catalysed by glucose-6-phosphate 1-dehydrogenase: zwf (E3U26_12120). Alternatively: beta-D-Glucose 6-phosphate + NAD+ <=> D-Glucono-1,5-lactone 6-phosphate + NADH + H+ (R10907, EC 1.1.1.363). Catalysed by glucose-6-phosphate 1-dehydrogenase: zwf.
2. D-Glucono-1,5-lactone 6-phosphate => 6-Phospho-D-gluconate. D-Glucono-1,5-lactone 6-phosphate + H2O <=> 6-Phospho-D-gluconate (R02035, EC 3.1.1.31). Catalysed by 6-phosphogluconolactonase: pgl (E3U26_12125).
3. 6-Phospho-D-gluconate => D-Ribulose 5-phosphate. 6-Phospho-D-gluconate + NADP+ <=> D-Ribulose 5-phosphate + CO2 + NADPH + H+ (R01528, EC 1.1.1.44). Catalysed by 6-phosphogluconate dehydrogenase: gndA (E3U26_18835). Alternatively: 6-Phospho-D-gluconate + NAD+ <=> D-Ribulose 5-phosphate + CO2 + NADH + H+ (R10221, EC 1.1.1.343). Catalysed by 6-phosphogluconate dehydrogenase: gndA.
4. D-Ribulose 5-phosphate <=> D-Xylulose 5-phosphate. Reaction R01529 (E3U26_09500), as in step 13 of reaction sequence 2.
5. From the product of step 3: D-Ribulose 5-phosphate <=> D-Ribose 5-phosphate. Reaction R01056 (rpiA), as in step 12 of reaction sequence 2.
6. D-Ribose 5-phosphate + D-Xylulose 5-phosphate <=> Sedoheptulose 7-phosphate + D-Glyceraldehyde 3-phosphate. Reaction R01641 (tkt), as in step 11 of reaction sequence 2.
7. Sedoheptulose 7-phosphate + D-Glyceraldehyde 3-phosphate <=> D-Erythrose 4-phosphate + D-Fructose 6-phosphate. Reaction R08575 (fsa), as in step 9 of reaction sequence 2.
8. D-Erythrose 4-phosphate + D-Xylulose 5-phosphate <=> D-Fructose 6-phosphate + D-Glyceraldehyde 3-phosphate. Reaction R01067 (tkt), as in step 7 of reaction sequence 2.
9. D-Fructose 6-phosphate <=> alpha-D-Glucose 6-phosphate. alpha-D-Glucose 6-phosphate <=> D-Fructose 6-phosphate (R13199, EC 5.3.1.9). Catalysed by glucose-6-phosphate isomerase: E3U26_12130.
10. alpha-D-Glucose 6-phosphate <=> beta-D-Glucose 6-phosphate (R02739, EC 5.3.1.9). Catalysed by glucose-6-phosphate isomerase: E3U26_12130.

[Reaction sequence 4]
1. alpha-D-Glucose => alpha-D-Glucose 6-phosphate. ATP + alpha-D-Glucose <=> ADP + alpha-D-Glucose 6-phosphate (R01786, EC 2.7.1.2). Catalysed by glucokinase: E3U26_09050.
2. alpha-D-Glucose 6-phosphate <=> D-Fructose 6-phosphate. Reaction R13199 (E3U26_12130), as in step 9 of reaction sequence 3.
3. D-Fructose 6-phosphate => D-Fructose 1,6-bisphosphate. ATP + D-Fructose 6-phosphate <=> ADP + D-Fructose 1,6-bisphosphate (R00756, EC 2.7.1.11). Catalysed by 6-phosphofructokinase 2: E3U26_11945.
4. D-Fructose 1,6-bisphosphate <=> Glycerone phosphate + D-Glyceraldehyde 3-phosphate. Reaction R01068 (E3U26_01305, E3U26_19795), as in step 5 of reaction sequence 2.
5. Glycerone phosphate <=> D-Glyceraldehyde 3-phosphate. Reaction R01015 (E3U26_19665), as in step 4 of reaction sequence 2.
6. D-Glyceraldehyde 3-phosphate <=> 3-Phospho-D-glyceroyl phosphate. Reaction R01061 (gap), as in step 3 of reaction sequence 2.
7. 3-Phospho-D-glyceroyl phosphate <=> 3-Phospho-D-glycerate. Reaction R01512 (E3U26_19785), as in step 2 of reaction sequence 2.
8. 3-Phospho-D-glycerate <=> 2-Phospho-D-glycerate. 2-Phospho-D-glycerate <=> 3-Phospho-D-glycerate (R01518, EC 5.4.2.12). Catalysed by 2,3-bisphosphoglycerate-independent phosphoglycerate mutase: E3U26_09855.
9. 2-Phospho-D-glycerate <=> Phosphoenolpyruvate. 2-Phospho-D-glycerate <=> Phosphoenolpyruvate + H2O (R00658, EC 4.2.1.11). Catalysed by enolase 1/2/3: E3U26_21750.
10. Phosphoenolpyruvate => Pyruvate. ATP + Pyruvate <=> ADP + Phosphoenolpyruvate (R00200, EC 2.7.1.40). Catalysed by pyruvate kinase: pyk (E3U26_05760).

[Reaction sequence 5]
1. Acetyl-CoA + Oxaloacetate <=> Citrate. Citrate + CoA <=> Acetyl-CoA + H2O + Oxaloacetate (R00351, EC 2.3.3.1, 2.3.3.5). Catalysed by citrate synthase: gltA (E3U26_23555); 2-methylcitrate synthase: prpC (E3U26_16535).
2. Citrate => Isocitrate. Citrate <=> cis-Aconitate + H2O (R01325, EC 4.2.1.3). Catalysed by aconitate hydratase: acnA (E3U26_19685). Then: Isocitrate <=> cis-Aconitate + H2O (R01900, EC 4.2.1.3). Catalysed by aconitate hydratase: acnA. Alternatively: Citrate <=> Isocitrate (R01324, EC 4.2.1.3). Catalysed by aconitate hydratase: acnA.
3. Isocitrate => 2-Oxoglutarate. Isocitrate + NADP+ <=> Oxalosuccinate + NADPH + H+ (R01899, EC 1.1.1.42). Catalysed by isocitrate dehydrogenase: E3U26_18360. Then: Oxalosuccinate <=> 2-Oxoglutarate + CO2 (R00268, EC 1.1.1.42). Catalysed by isocitrate dehydrogenase: E3U26_18360. Alternatively: Isocitrate + NADP+ <=> 2-Oxoglutarate + CO2 + NADPH + H+ (R00267, EC 1.1.1.42). Catalysed by isocitrate dehydrogenase: E3U26_18360.
4. 2-Oxoglutarate + Enzyme N6-(lipoyl)lysine => [Dihydrolipoyllysine-residue succinyltransferase] S-succinyldihydrolipoyllysine. 2-Oxoglutarate + Thiamin diphosphate <=> 3-Carboxy-1-hydroxypropyl-ThPP + CO2 (R00621, EC 1.2.4.2). Catalysed by 2-oxoglutarate dehydrogenase E1 component: E3U26_10405. Then: 3-Carboxy-1-hydroxypropyl-ThPP + Enzyme N6-(lipoyl)lysine <=> [Dihydrolipoyllysine-residue succinyltransferase] S-succinyldihydrolipoyllysine + Thiamin diphosphate (R03316, EC 1.2.4.2). Catalysed by 2-oxoglutarate dehydrogenase E1 component: E3U26_10405. Alternatively: 2-Oxoglutarate + Enzyme N6-(lipoyl)lysine <=> [Dihydrolipoyllysine-residue succinyltransferase] S-succinyldihydrolipoyllysine + CO2 (R01700, EC 1.2.4.2). Catalysed by 2-oxoglutarate dehydrogenase E1 component: E3U26_10405.
5. [Dihydrolipoyllysine-residue succinyltransferase] S-succinyldihydrolipoyllysine => Succinyl-CoA + Enzyme N6-(dihydrolipoyl)lysine. Succinyl-CoA + Enzyme N6-(dihydrolipoyl)lysine <=> CoA + [Dihydrolipoyllysine-residue succinyltransferase] S-succinyldihydrolipoyllysine (R02570, EC 2.3.1.61). Catalysed by 2-oxoglutarate dehydrogenase E2 component (dihydrolipoamide succinyltransferase): odhB (E3U26_10400).
6. Enzyme N6-(dihydrolipoyl)lysine => Enzyme N6-(lipoyl)lysine. Enzyme N6-(dihydrolipoyl)lysine + NAD+ <=> Enzyme N6-(lipoyl)lysine + NADH + H+ (R07618, EC 1.8.1.4). Catalysed by dihydrolipoyl dehydrogenase: lpdA (E3U26_10385), lpdA (E3U26_10680), lpdA (E3U26_13290), lpdA (E3U26_15525).
7. Succinyl-CoA <=> Succinate. ATP + Succinate + CoA <=> ADP + Orthophosphate + Succinyl-CoA (R00405, EC 6.2.1.5). Catalysed by succinyl-CoA synthetase alpha subunit: sucD (E3U26_10415); succinyl-CoA synthetase beta subunit: sucC (E3U26_10425). Alternatively: Succinyl-CoA + Acetate <=> Acetyl-CoA + Succinate (R10343, EC 2.8.3.18). Catalysed by succinyl-CoA:acetate CoA-transferase: E3U26_19645.
8. Succinate <=> Fumarate. Quinone + Succinate <=> Hydroquinone + Fumarate (R02164, EC 1.3.5.1). Catalysed by succinate dehydrogenase flavoprotein subunit: E3U26_10470; succinate dehydrogenase iron-sulfur subunit: E3U26_10485, E3U26_14360; succinate dehydrogenase cytochrome b subunit: sdhC (E3U26_10460), sdhC (E3U26_14355); succinate dehydrogenase membrane anchor subunit: sdhD (E3U26_10465), sdhD (E3U26_14350); succinate dehydrogenase flavoprotein subunit: E3U26_14655; succinate dehydrogenase iron-sulfur subunit: E3U26_14640; succinate dehydrogenase subunit C: E3U26_14645; succinate dehydrogenase subunit D: sdhC (E3U26_14650).
9. Fumarate <=> (S)-Malate. (S)-Malate <=> Fumarate + H2O (R01082, EC 4.2.1.2). Catalysed by fumarate hydratase, class II: fumC (E3U26_19865).
10. (S)-Malate <=> Oxaloacetate. (S)-Malate + NAD+ <=> Oxaloacetate + NADH + H+ (R00342, EC 1.1.1.37). Catalysed by malate dehydrogenase: mdh (E3U26_10430).

[Reaction sequence 6]
1. Acetyl-CoA + Oxaloacetate <=> Citrate. Reaction R00351 (gltA, prpC), as in step 1 of reaction sequence 5.
2. Citrate => cis-Aconitate. Reaction R01325 (acnA), as in step 2 of reaction sequence 5.
3. cis-Aconitate => Isocitrate. Reaction R01900 (acnA), as in step 2 of reaction sequence 5.
4. Isocitrate => Glyoxylate. Isocitrate <=> Succinate + Glyoxylate (R00479, EC 4.1.3.1). Catalysed by isocitrate/methylisocitrate lyase: E3U26_16470.
5. Acetyl-CoA + Glyoxylate => (S)-Malate. (S)-Malate + CoA <=> Acetyl-CoA + H2O + Glyoxylate (R00472, EC 2.3.3.9). Catalysed by malate synthase: aceB (E3U26_16475), E3U26_21705. Alternatively: Reaction R00473 (E3U26_05025), as in step 10 of reaction sequence 1. Then: Reaction R10612 (E3U26_10440), as in step 11 of reaction sequence 1.
6. (S)-Malate <=> Oxaloacetate. Reaction R00342 (mdh), as in step 10 of reaction sequence 5.

[Reaction sequence 7 (genes listed for only part of it)]
1. Oxaloacetate + Propanoyl-CoA <=> 2-Methylcitrate. 2-Methylcitrate + CoA <=> Propanoyl-CoA + Oxaloacetate + H2O (R00931, EC 2.3.3.5). Catalysed by 2-methylcitrate synthase: prpC.
2. 2-Methylcitrate => 2-Methyl-trans-aconitate. Reaction R11263. No gene is listed for this step.
3. 2-Methyl-trans-aconitate => (Z)-But-2-ene-1,2,3-tricarboxylate. Reaction R11264. No gene is listed for this step.
Alternative to steps 2-3: 2-Methylcitrate => (Z)-But-2-ene-1,2,3-tricarboxylate. 2-Methylcitrate <=> (Z)-But-2-ene-1,2,3-tricarboxylate + H2O (R04424, EC 4.2.1.79). Catalysed by 2-methylcitrate dehydratase: E3U26_16530.
4. (Z)-But-2-ene-1,2,3-tricarboxylate <=> (2S,3R)-3-Hydroxybutane-1,2,3-tricarboxylate. (2S,3R)-3-Hydroxybutane-1,2,3-tricarboxylate <=> (Z)-But-2-ene-1,2,3-tricarboxylate + H2O (R04425, EC 4.2.1.99). Catalysed by aconitate hydratase A / 2-methylisocitrate dehydratase: acnA.
5. (2S,3R)-3-Hydroxybutane-1,2,3-tricarboxylate <=> Succinate. (2S,3R)-3-Hydroxybutane-1,2,3-tricarboxylate <=> Pyruvate + Succinate (R00409, EC 4.1.3.30). Catalysed by isocitrate/methylisocitrate lyase: E3U26_16470; methylisocitrate lyase: prpB (E3U26_16540).
6. Succinate <=> Fumarate. Reaction R02164 (E3U26_10470, E3U26_10485, E3U26_14360, sdhC, sdhD, E3U26_14655, E3U26_14640, E3U26_14645), as in step 8 of reaction sequence 5.
7. Fumarate <=> (S)-Malate. Reaction R01082 (fumC), as in step 9 of reaction sequence 5.
8. (S)-Malate <=> Oxaloacetate. Reaction R00342 (mdh), as in step 10 of reaction sequence 5.

[Reaction sequence 8]
1. beta-D-Glucose 6-phosphate => D-Glucono-1,5-lactone 6-phosphate. Reaction R02736 (zwf), as in step 1 of reaction sequence 3.
2. D-Glucono-1,5-lactone 6-phosphate => 6-Phospho-D-gluconate. Reaction R02035 (pgl), as in step 2 of reaction sequence 3.
3. 6-Phospho-D-gluconate => 2-Dehydro-3-deoxy-6-phospho-D-gluconate. 6-Phospho-D-gluconate <=> 2-Dehydro-3-deoxy-6-phospho-D-gluconate + H2O (R02036, EC 4.2.1.12). Catalysed by phosphogluconate dehydratase: E3U26_12105.
4. 2-Dehydro-3-deoxy-6-phospho-D-gluconate <=> D-Glyceraldehyde 3-phosphate + Pyruvate (R05605, EC 4.1.2.14). Catalysed by 2-dehydro-3-deoxyphosphogluconate aldolase / (4S)-4-hydroxy-2-oxoglutarate aldolase: eda (E3U26_21490).

[Reaction sequence 9]
1. Glycine + Lipoylprotein <=> [Protein]-S8-aminomethyldihydrolipoyllysine + CO2 (R03425, EC 1.4.4.2). Catalysed by glycine cleavage system P protein (glycine dehydrogenase): gcvP (E3U26_06180).
2. [Protein]-S8-aminomethyldihydrolipoyllysine + Tetrahydrofolate <=> Dihydrolipoylprotein + 5,10-Methylenetetrahydrofolate + Ammonia (R04125, EC 2.1.2.10). Catalysed by glycine cleavage system T protein (aminomethyltransferase): gcvT (E3U26_06190), E3U26_07550.
3. Dihydrolipoylprotein => Lipoylprotein. Dihydrolipoylprotein + NAD+ <=> Lipoylprotein + NADH + H+ (R03815, EC 1.8.1.4). Catalysed by dihydrolipoyl dehydrogenase: lpdA.
4. From the substrate of step 2: Glycine + Tetrahydrofolate => Ammonia + 5,10-Methylenetetrahydrofolate. Glycine + Tetrahydrofolate + NAD+ <=> 5,10-Methylenetetrahydrofolate + Ammonia + CO2 + NADH + H+ (R01221, EC 1.4.1.27). Catalysed by glycine cleavage system P protein (glycine dehydrogenase): gcvP; dihydrolipoyl dehydrogenase: lpdA; glycine cleavage system T protein (aminomethyltransferase): gcvT, E3U26_07550; glycine cleavage system H protein: gcvH (E3U26_06185).

[Reaction sequence 10]
1. 3-Phospho-D-glycerate => 3-Phosphonooxypyruvate. 3-Phospho-D-glycerate + NAD+ <=> 3-Phosphonooxypyruvate + NADH + H+ (R01513, EC 1.1.1.95). Catalysed by D-3-phosphoglycerate dehydrogenase / 2-oxoglutarate reductase: E3U26_04955, E3U26_14210, E3U26_21075.
2. 3-Phosphonooxypyruvate => O-Phospho-L-serine. O-Phospho-L-serine + 2-Oxoglutarate <=> 3-Phosphonooxypyruvate + L-Glutamate (R04173, EC 2.6.1.52). Catalysed by phosphoserine aminotransferase: E3U26_04960.
3. O-Phospho-L-serine => L-Serine. O-Phospho-L-serine + H2O <=> L-Serine + Orthophosphate (R00582, EC 3.1.3.3). Catalysed by phosphoserine phosphatase: serB (E3U26_04965).

[Reaction sequence 11]
1. L-Serine => O-Acetyl-L-serine. L-Serine + Acetyl-CoA <=> O-Acetyl-L-serine + CoA (R00586, EC 2.3.1.30). Catalysed by serine O-acetyltransferase: cysE (E3U26_17740), E3U26_21240.
2. O-Acetyl-L-serine + Hydrogen sulfide => L-Cysteine. O-Acetyl-L-serine + Hydrogen sulfide <=> L-Cysteine + Acetate (R00897, EC 2.5.1.47). Catalysed by cysteine synthase: E3U26_07370, E3U26_19160.

[Reaction sequence 12]
1. Acetyl-CoA <=> Acetyl phosphate. Acetyl-CoA + Orthophosphate <=> CoA + Acetyl phosphate (R00230, EC 2.3.1.8). Catalysed by phosphate acetyltransferase: E3U26_04490, E3U26_18105, E3U26_22380.
2. Acetyl phosphate <=> Acetate. ATP + Acetate <=> ADP + Acetyl phosphate (R00315, EC 2.7.2.1). Catalysed by acetate kinase: E3U26_22375.

[Reaction sequence 13]
1. (S)-Malate <=> Pyruvate + CO2. (S)-Malate + NADP+ <=> Pyruvate + CO2 + NADPH + H+ (R00216, EC 1.1.1.40). Catalysed by malate dehydrogenase (oxaloacetate-decarboxylating)(NADP+): E3U26_04820, E3U26_11060.
2. Pyruvate => Phosphoenolpyruvate. ATP + Pyruvate + Orthophosphate <=> AMP + Phosphoenolpyruvate + Diphosphate (R00206, EC 2.7.9.1). Catalysed by pyruvate, orthophosphate dikinase: E3U26_10335.

[Reaction sequence 14 (genes listed for only part of it)]
1. Acetyl-CoA => Malonyl-CoA. ATP + Acetyl-CoA + HCO3- <=> ADP + Orthophosphate + Malonyl-CoA (R00742, EC 6.4.1.2). Catalysed by acetyl-CoA carboxylase, biotin carboxylase subunit: accC (E3U26_18780), accC (E3U26_21350); acetyl-CoA carboxylase carboxyl transferase subunit alpha: E3U26_06130; acetyl-CoA carboxylase carboxyl transferase subunit beta: E3U26_12240; acetyl-CoA carboxylase biotin carboxyl carrier protein: E3U26_18785, accB (E3U26_21345); acetyl-CoA/propionyl-CoA/long-chain acyl-CoA carboxylase, biotin carboxylase, biotin carboxyl carrier protein: E3U26_07065.
2. Malonyl-CoA => 3-Oxopropanoate. Reaction R00740. No gene is listed for this step.
3. 3-Oxopropanoate => 3-Hydroxypropanoate. Reaction R09289. No gene is listed for this step.
4. 3-Hydroxypropanoate => 3-Hydroxypropionyl-CoA. Reaction R09286. No gene is listed for this step.
5. 3-Hydroxypropionyl-CoA => Propenoyl-CoA. 3-Hydroxypropionyl-CoA <=> Propenoyl-CoA + H2O (R03045, EC 4.2.1.17). Catalysed by 3-hydroxyacyl-CoA dehydrogenase / enoyl-CoA hydratase / 3-hydroxybutyryl-CoA epimerase: E3U26_17810.
6. Propenoyl-CoA => Propanoyl-CoA. Reaction R00919. No gene is listed for this step.
7. Propanoyl-CoA => (S)-Methylmalonyl-CoA. Reaction R01859 (E3U26_23800, E3U26_23775, E3U26_07065), as in step 12 of reaction sequence 1.
8. (S)-Methylmalonyl-CoA => (R)-Methylmalonyl-CoA. Reaction R02765 (mce), as in step 13 of reaction sequence 1.
9. (R)-Methylmalonyl-CoA => Succinyl-CoA. Reaction R00833 (scpA), as in step 14 of reaction sequence 1.
10. Succinyl-CoA <=> Succinate. Reaction R00406. No gene is listed for this step.
11. Succinate <=> Fumarate. Reaction R02164 (E3U26_10470, E3U26_10485, E3U26_14360, sdhC, sdhD, E3U26_14655, E3U26_14640, E3U26_14645), as in step 8 of reaction sequence 5.
12. Fumarate <=> (S)-Malate. Reaction R01082 (fumC), as in step 9 of reaction sequence 5.
13. (S)-Malate <=> L-Malyl-CoA. Reaction R00406. No gene is listed for this step.
14. L-Malyl-CoA <=> Acetyl-CoA + Glyoxylate. Reaction R00473 (E3U26_05025), as in step 10 of reaction sequence 1.
15. From the product of step 6: Propanoyl-CoA <=> L-erythro-3-Methylmalyl-CoA. Reaction R00934 (E3U26_05025), as in step 9 of reaction sequence 1.
16. L-erythro-3-Methylmalyl-CoA <=> 2-Methylfumaryl-CoA. Reaction R05076 (E3U26_10455), as in step 8 of reaction sequence 1.
17. 2-Methylfumaryl-CoA => 3-Methylfumaryl-CoA. Reaction R09283. No gene is listed for this step.
18. 3-Methylfumaryl-CoA => (3S)-Citramalyl-CoA. Reaction R09282. No gene is listed for this step.
19. (3S)-Citramalyl-CoA <=> Acetyl-CoA + Pyruvate (R00237, EC 4.1.3.25). Catalysed by malyl-CoA/(S)-citramalyl-CoA lyase: E3U26_05025.

[Reaction sequence 15 (genes listed for only part of it)]
1. Oxaloacetate + Acetyl-CoA <=> Citrate. Reaction R00351 (gltA, prpC), as in step 1 of reaction sequence 5.
2. Citrate => cis-Aconitate. Reaction R01325 (acnA), as in step 2 of reaction sequence 5.
3. cis-Aconitate => Isocitrate. Reaction R01900 (acnA), as in step 2 of reaction sequence 5.
4. Isocitrate => Oxalosuccinate. Reaction R01899 (E3U26_18360), as in step 3 of reaction sequence 5.
5. Oxalosuccinate => 2-Oxoglutarate. Reaction R00268 (E3U26_18360), as in step 3 of reaction sequence 5.
6. 2-Oxoglutarate <=> L-Glutamate. L-Glutamate + NADP+ + H2O <=> 2-Oxoglutarate + Ammonia + NADPH + H+ (R00248, EC 1.4.1.3). Catalysed by glutamate dehydrogenase (NAD(P)+): E3U26_02060.
7. L-Glutamate => L-threo-3-Methylaspartate. L-threo-3-Methylaspartate <=> L-Glutamate (R00262, EC 5.4.99.1). Catalysed by methylaspartate mutase sigma subunit: E3U26_05610.
8. L-threo-3-Methylaspartate => Mesaconate. Reaction R03696. No gene is listed for this step.
9. Mesaconate => 2-Methylfumaryl-CoA. Reaction R10904. No gene is listed for this step.
10. 2-Methylfumaryl-CoA <=> L-erythro-3-Methylmalyl-CoA. Reaction R05076 (E3U26_10455), as in step 8 of reaction sequence 1.
11. L-erythro-3-Methylmalyl-CoA <=> Glyoxylate. Reaction R00934 (E3U26_05025), as in step 9 of reaction sequence 1.
12. Glyoxylate + Acetyl-CoA <=> L-Malyl-CoA. Reaction R00473 (E3U26_05025), as in step 10 of reaction sequence 1.
13. L-Malyl-CoA => (S)-Malate. Reaction R10612 (E3U26_10440), as in step 11 of reaction sequence 1.
14. (S)-Malate <=> Oxaloacetate. Reaction R00342 (mdh), as in step 10 of reaction sequence 5.

[Reaction sequence 16 (genes listed for only part of it)]
1. D-Ribulose 1,5-bisphosphate => 2-Phosphoglycolate + 3-Phospho-D-glycerate. D-Ribulose 1,5-bisphosphate + Oxygen <=> 3-Phospho-D-glycerate + 2-Phosphoglycolate (R03140, EC 4.1.1.39). Catalysed by ribulose-bisphosphate carboxylase large chain: E3U26_01300; ribulose-bisphosphate carboxylase small chain: E3U26_01295.
2. 2-Phosphoglycolate => Glycolate. Reaction R01334. No gene is listed for this step.
3. Glycolate + Oxygen => Glyoxylate + Hydrogen peroxide. Reaction R00475. No gene is listed for this step.
4. Hydrogen peroxide => Oxygen. 2 Hydrogen peroxide <=> Oxygen + 2 H2O (R00009, EC 1.11.1.6). Catalysed by catalase: E3U26_13195, E3U26_18900.
5. From the product of step 3: Glyoxylate + L-Glutamate => 2-Oxoglutarate + Glycine. Glycine + 2-Oxoglutarate <=> Glyoxylate + L-Glutamate (R00372, EC 2.6.1.44). Catalysed by alanine-glyoxylate transaminase / serine-glyoxylate transaminase / serine-pyruvate transaminase: E3U26_05380, E3U26_20790.
Alternative to step 5: Glyoxylate => Glycine. L-Alanine + Glyoxylate <=> Pyruvate + Glycine (R00369, EC 2.6.1.44). Catalysed by alanine-glyoxylate transaminase / serine-glyoxylate transaminase / serine-pyruvate transaminase: E3U26_05380, E3U26_20790.
6. Glycine => L-Serine. 5,10-Methylenetetrahydrofolate + Glycine + H2O <=> Tetrahydrofolate + L-Serine (R00945, EC 2.1.2.1). Catalysed by glycine hydroxymethyltransferase: E3U26_17035.
7. L-Serine + Glyoxylate <=> Hydroxypyruvate + Glycine (R00588, EC 2.6.1.45). Catalysed by alanine-glyoxylate transaminase / serine-glyoxylate transaminase / serine-pyruvate transaminase: E3U26_05380, E3U26_20790.
8. Hydroxypyruvate => D-Glycerate. Reaction R01388 or R01392. No gene is listed for this step.
9. D-Glycerate => 3-Phospho-D-glycerate. Reaction R01514. No gene is listed for this step.
10. From the product of step 7: Glycine => Ammonia. Reaction R01221 (gcvP, lpdA, gcvT, E3U26_07550, gcvH), as in step 4 of reaction sequence 9.

[Further reactions]
Crotonoyl-CoA <=> (S)-3-Hydroxybutanoyl-CoA. (S)-3-Hydroxybutanoyl-CoA <=> Crotonoyl-CoA + H2O (R03026, EC 4.2.1.150, 4.2.1.17). Catalysed by short-chain-enoyl-CoA hydratase: E3U26_14105, E3U26_24025; 3-hydroxyacyl-CoA dehydrogenase / enoyl-CoA hydratase / 3-hydroxybutyryl-CoA epimerase: E3U26_17810.
(S)-3-Hydroxybutanoyl-CoA <=> Acetoacetyl-CoA. (S)-3-Hydroxybutanoyl-CoA + NAD+ <=> Acetoacetyl-CoA + NADH + H+ (R01975, EC 1.1.1.35). Catalysed by 3-hydroxyacyl-CoA dehydrogenase / enoyl-CoA hydratase / 3-hydroxybutyryl-CoA epimerase: E3U26_17810; 3-hydroxyacyl-CoA dehydrogenase: E3U26_13210, E3U26_15320.
Pyruvate => Oxaloacetate. ATP + Pyruvate + HCO3- <=> ADP + Orthophosphate + Oxaloacetate (R00344, EC 6.4.1.1). Catalysed by pyruvate carboxylase: E3U26_21085, E3U26_22100.
D-Glycerate => 2-Phospho-D-glycerate. D-Glycerate + ATP <=> 2-Phospho-D-glycerate + ADP (R08572, EC 2.7.1.165). Catalysed by glycerate 2-kinase: E3U26_14110, E3U26_16125.
Acetate => Acetyl-CoA. ATP + Acetate + CoA <=> AMP + Diphosphate + Acetyl-CoA (R00235, EC 6.2.1.1). Catalysed by acetyl-CoA synthetase: acs (E3U26_00255), E3U26_17615, acs (E3U26_22400).
Formate + Tetrahydrofolate => 10-Formyltetrahydrofolate. Tetrahydrofolate + Formate + ATP <=> ADP + Orthophosphate + 10-Formyltetrahydrofolate (R00943, EC 6.3.4.3). Catalysed by formate--tetrahydrofolate ligase: E3U26_03130.
10-Formyltetrahydrofolate => 5,10-Methenyltetrahydrofolate. 5,10-Methenyltetrahydrofolate + H2O <=> 10-Formyltetrahydrofolate + H+ (R01655, EC 3.5.4.9). Catalysed by methylenetetrahydrofolate dehydrogenase (NADP+) / methenyltetrahydrofolate cyclohydrolase: folD (E3U26_01940), folD (E3U26_07515), folD (E3U26_09285), folD (E3U26_16180), folD (E3U26_18225).
5,10-Methenyltetrahydrofolate => 5,10-Methylenetetrahydrofolate. 5,10-Methylenetetrahydrofolate + NADP+ <=> 5,10-Methenyltetrahydrofolate + NADPH (R01220, EC 1.5.1.5). Catalysed by methylenetetrahydrofolate dehydrogenase (NADP+) / methenyltetrahydrofolate cyclohydrolase: folD.
5,10-Methylenetetrahydrofolate => 5-Methyltetrahydrofolate. 5-Methyltetrahydrofolate + NAD+ <=> 5,10-Methylenetetrahydrofolate + NADH + H+ (R07168, EC 1.5.1.54). Catalysed by methylenetetrahydrofolate reductase (NADH): metF (E3U26_06020).
Fumarate <=> Succinate. Fumarate + Coenzyme M + Coenzyme B <=> Succinate + Coenzyme M 7-mercaptoheptanoylthreonine-phosphate heterodisulfide (R10660, EC 1.3.4.1). Catalysed by fumarate reductase (CoM/CoB) subunit A: E3U26_14950.
Propanoyl-CoA => Propenoyl-CoA. Electron-transferring flavoprotein + Propanoyl-CoA <=> Reduced electron-transferring flavoprotein + Propenoyl-CoA (R04432, EC 1.3.8.1). Catalysed by butyryl-CoA dehydrogenase: E3U26_13375, E3U26_17630.
3-Oxopropanoate => Acetyl-CoA. 3-Oxopropanoate + CoA + NAD+ <=> Acetyl-CoA + CO2 + NADH + H+ (R00705, EC 1.2.1.18, 1.2.1.27). Catalysed by malonate-semialdehyde dehydrogenase (acetylating) / methylmalonate-semialdehyde dehydrogenase: E3U26_17450.
3-Oxopropanoate => Acetyl-CoA. 3-Oxopropanoate + CoA + NADP+ <=> Acetyl-CoA + CO2 + NADPH + H+ (R00706, EC 1.2.1.18). Catalysed by malonate-semialdehyde dehydrogenase (acetylating) / methylmalonate-semialdehyde dehydrogenase: E3U26_17450.
2-Dehydro-3-deoxy-D-gluconate => 2-Dehydro-3-deoxy-6-phospho-D-gluconate. ATP + 2-Dehydro-3-deoxy-D-gluconate <=> ADP + 2-Dehydro-3-deoxy-6-phospho-D-gluconate (R01541, EC 2.7.1.45). Catalysed by 2-dehydro-3-deoxygluconokinase: E3U26_13045, E3U26_13120.
Oxaloacetate => Phosphoenolpyruvate. ATP + Oxaloacetate <=> ADP + Phosphoenolpyruvate + CO2 (R00341, EC 4.1.1.49). Catalysed by phosphoenolpyruvate carboxykinase (ATP): E3U26_17905.
Methanol => Formaldehyde. Methanol + 2 Ferricytochrome cL <=> Formaldehyde + 2 Ferrocytochrome cL + 2 H+ (R01146, EC 1.1.2.7). Catalysed by methanol dehydrogenase (cytochrome c) subunit 1: E3U26_14470; methanol dehydrogenase (cytochrome c) subunit 2: E3U26_14485.
D-Ribose 5-phosphate <=> 5-Phospho-alpha-D-ribose 1-diphosphate. ATP + D-Ribose 5-phosphate <=> AMP + 5-Phospho-alpha-D-ribose 1-diphosphate (R01049, EC 2.7.6.1). Catalysed by ribose-phosphate pyrophosphokinase: E3U26_01050.
Pyruvate => Acetyl-CoA. Pyruvate + CoA + NAD+ <=> Acetyl-CoA + CO2 + NADH + H+ (R00209, EC 1.2.1.104). Catalysed by pyruvate dehydrogenase E1 component subunit alpha: pdhA (E3U26_19370); pyruvate dehydrogenase E1 component subunit beta: E3U26_19365; dihydrolipoyl dehydrogenase: lpdA; pyruvate dehydrogenase E2 component (dihydrolipoyllysine-residue acetyltransferase): E3U26_13390, E3U26_13750, E3U26_19360.
Butanoyl-CoA => Crotonoyl-CoA. Butanoyl-CoA + FAD <=> FADH2 + Crotonoyl-CoA (R01175, EC 1.3.8.1). Catalysed by butyryl-CoA dehydrogenase: E3U26_13375, E3U26_17630.
(S)-3-Hydroxybutanoyl-CoA <=> Acetoacetyl-CoA. (S)-3-Hydroxybutanoyl-CoA + NADP+ <=> Acetoacetyl-CoA + NADPH + H+ (R01976, EC 1.1.1.157). Catalysed by 3-hydroxybutyryl-CoA dehydrogenase: E3U26_09615, E3U26_13035.
2-Oxoglutarate => Succinyl-CoA. 2-Oxoglutarate + CoA + NAD+ <=> Succinyl-CoA + CO2 + NADH + H+ (R08549, EC 1.2.1.105). Catalysed by 2-oxoglutarate dehydrogenase E1 component: E3U26_10405; dihydrolipoyl dehydrogenase: lpdA; 2-oxoglutarate dehydrogenase E2 component (dihydrolipoamide succinyltransferase): odhB.
alpha-D-Glucose 6-phosphate <=> beta-D-Fructose 6-phosphate (R02740, EC 5.3.1.9). Catalysed by glucose-6-phosphate isomerase: E3U26_12130.
L-Serine => Ammonia + Pyruvate. L-Serine <=> Pyruvate + Ammonia (R00220, EC 4.3.1.17, 4.3.1.19). Catalysed by L-serine dehydratase: E3U26_22040; threonine dehydratase: eutB (E3U26_07260), E3U26_10110.
Ammonia => Carbamoyl phosphate. ATP + Ammonia + HCO3- <=> ADP + Carbamoyl phosphate + H2O (R00150, EC 2.7.2.2). Catalysed by carbamate kinase: arcC (E3U26_11815), arcC (E3U26_18700).
Formate => CO2. Formate + NAD+ <=> H+ + CO2 + NADH (R00519, EC 1.17.1.9). Catalysed by formate dehydrogenase major subunit: E3U26_08300, fdnG (E3U26_08305), E3U26_17885; formate dehydrogenase iron-sulfur subunit: fdxH (E3U26_08310), E3U26_17880; formate dehydrogenase subunit delta: E3U26_17895; formate dehydrogenase subunit gamma: E3U26_08315, E3U26_17875.
D-Gluconic acid => 6-Phospho-D-gluconate. ATP + D-Gluconic acid <=> ADP + 6-Phospho-D-gluconate (R01737, EC 2.7.1.12). Catalysed by gluconokinase: E3U26_17500.
Formaldehyde => Formate. S-Formylglutathione + H2O <=> Formate + Glutathione (R00527, EC 3.1.2.12). Catalysed by S-formylglutathione hydrolase: fghA (E3U26_08190).
Formaldehyde => Formate. Formaldehyde + NAD+ + H2O <=> Formate + NADH + H+ (R00604, EC 1.2.1.46). Catalysed by glutathione-independent formaldehyde dehydrogenase: fdhA (E3U26_16150).
Formaldehyde => Formate. Glutathione + Formaldehyde <=> S-(Hydroxymethyl)glutathione (R06982, EC 4.4.1.22). Catalysed by S-(hydroxymethyl)glutathione synthase: gfa (E3U26_08215).
Formaldehyde => Formate. S-(Hydroxymethyl)glutathione + NAD+ <=> S-Formylglutathione + NADH + H+ (R06983, EC 1.1.1.284). Catalysed by S-(hydroxymethyl)glutathione dehydrogenase / alcohol dehydrogenase: E3U26_08210, E3U26_15915.

Name of this pathway: Carbon metabolism - Paracoccus ferrooxidans
KEGG pathway pfeo01200
Class: Pathway map

[Modules complete in this genome]
Serine biosynthesis, glycerate-3P => serine (M00020)
Cysteine biosynthesis, serine => cysteine (M00021)
Citrate cycle, first carbon oxidation, oxaloacetate => 2-oxoglutarate (M00010)
Citrate cycle, second carbon oxidation, 2-oxoglutarate => oxaloacetate (M00011)
Glyoxylate cycle (M00012)
Glycolysis, core module involving three-carbon compounds (M00002)
Pentose phosphate pathway (Pentose phosphate cycle) (M00004)
PRPP biosynthesis, ribose-5P => PRPP (M00005)
Pentose phosphate pathway, oxidative phase, glucose-6P => ribulose-5P (M00006)
Glycolysis (Embden-Meyerhof pathway), glucose => pyruvate (M00001)
Pentose phosphate pathway, non-oxidative phase, fructose-6P => ribose-5P (M00007)
Entner-Doudoroff pathway, glucose-6P => glyceraldehyde-3P + pyruvate (M00008)
Citrate cycle (TCA cycle, Krebs cycle) (M00009)
Ethylmalonyl pathway (M00373)
Propanoyl-CoA metabolism, propanoyl-CoA => succinyl-CoA (M00741)
Glycine cleavage system (M00621)
Phosphate acetyltransferase-acetate kinase pathway, acetyl-CoA => acetate (M00579)
Pyruvate oxidation, pyruvate => acetyl-CoA (M00307)
Reductive pentose phosphate cycle (Calvin cycle) (M00165)
CAM (Crassulacean acid metabolism), light (M00169)
Methylcitrate cycle (M00982)
